One subsystem of GCF_012317185.1 (pascalaldo/bigg_models_data), a genome-scale metabolic model of an organism or community that the file does not name: 20 reactions and 27 genes.
The model file names no subsystems; reactions are grouped by the subsystem or pathway that their identifiers have in BiGG, VMH, KEGG or MetaCyc, so a group may be only a fragment of its pathway.

reaction | equation | compartment | EC | gene rule | PMID
Homoserine O trans acetylase | Acetyl-CoA + L-Homoserine → O Acetyl L homoserine + CoA | cytosol | 2.3.1.31 | CLOINNGCF_012317185_12505 or CLOINNGCF_012317185_13595 | -
O acetylhomoserine  thiol  lyase | O Acetyl L homoserine + Methanethiol → Acetate + H+ + L-Methionine | cytosol | 2.5.1.49 | CLOINNGCF_012317185_12510 and CLOINNGCF_012317185_13780 | -
Metb1 (rev) | O Acetyl L homoserine + L-Cysteine ⇌ Acetate + L-Cystathionine + H+ | cytosol | 2.5.1.48 | CLOINNGCF_012317185_06725 | -
Cystathionine b-lyase | L-Cystathionine + H2O → L-Homocysteine + Ammonium + Pyruvate | cytosol | 4.4.1.8 | CLOINNGCF_012317185_09110 or CLOINNGCF_012317185_14325 or CLOINNGCF_012317185_14760 or CLOINNGCF_012317185_15025 or CLOINNGCF_012317185_23015 | -
Homocysteine S-methyltransferase | S-Adenosyl-L-methionine + L-Homocysteine → S-Adenosyl-L-homocysteine + H+ + L-Methionine | cytosol | 2.1.1.10 | CLOINNGCF_012317185_14705 or CLOINNGCF_012317185_17735 | -
S-adenosylhomocysteine nucleosidase | S-Adenosyl-L-homocysteine + H2O → Adenine + S-Ribosyl-L-homocysteine | cytosol | 3.2.2.9 | CLOINNGCF_012317185_01880 or CLOINNGCF_012317185_09590 or CLOINNGCF_012317185_21075 | -
S-ribosylhomocysteine cleavage enzyme | S-Ribosyl-L-homocysteine → 4,5-dihydroxy-2,3-pentanedione + L-Homocysteine | cytosol | 4.4.1.21 | CLOINNGCF_012317185_22140 | -
4,5-dihydroxy-2,3-pentanedione cyclization (spontaneous) | 4,5-dihydroxy-2,3-pentanedione → (2R,4S)-2-methyl-2,4-dihydroxydihydrofuran-3-one | cytosol | - | none (spontaneous) | -
(2R,4S)-2-methyl-2,3,3,4-tetrahydroxytetrahydrofuran synthesis (spontaneous) | H2O + (2R,4S)-2-methyl-2,4-dihydroxydihydrofuran-3-one → (2R,4S)-2-methyl-2,3,3,4-tetrahydroxytetrahydrofuran | cytosol | - | none (spontaneous) | -
Methionine synthase | 5-Methyltetrahydrofolate + L-Homocysteine → H+ + L-Methionine + 5,6,7,8-Tetrahydrofolate | cytosol | 2.1.1.13 | CLOINNGCF_012317185_02110 or CLOINNGCF_012317185_17725 or CLOINNGCF_012317185_17730 or CLOINNGCF_012317185_17735 | -
Methionine adenosyltransferase | ATP + H2O + L-Methionine → S-Adenosyl-L-methionine + Phosphate + Diphosphate | cytosol | 2.5.1.6 | CLOINNGCF_012317185_00965 or CLOINNGCF_012317185_23065 | -
Methionine oxidation (spontaneous) | Hydrogen peroxide + L-Methionine → H2O + L-Methionine Sulfoxide | cytosol | - | none (spontaneous) | -
L-methionine-S-oxide reductase | L-Methionine Sulfoxide + Reduced thioredoxin → H2O + L-Methionine + Oxidized thioredoxin | cytosol | 1.8.4.13, 1.8.4.14 | CLOINNGCF_012317185_02330 or CLOINNGCF_012317185_06345 or CLOINNGCF_012317185_18035 or CLOINNGCF_012317185_22595 or (CLOINNGCF_012317185_02330 and CLOINNGCF_012317185_04130) or (CLOINNGCF_012317185_02330 and CLOINNGCF_012317185_06345) or (CLOINNGCF_012317185_02330 and CLOINNGCF_012317185_07815) or (CLOINNGCF_012317185_02330 and CLOINNGCF_012317185_22595) or (CLOINNGCF_012317185_04130 and CLOINNGCF_012317185_18035) or (CLOINNGCF_012317185_07815 and CLOINNGCF_012317185_18035) | -
Methionine oxidation 2 (spontaneous) | Hydrogen peroxide + L-Methionine → H2O + L-methionine-R-sulfoxide | cytosol | - | none (spontaneous) | -
L-methionine-R-sulfoxide reductase | L-methionine-R-sulfoxide + Reduced thioredoxin → H2O + L-Methionine + Oxidized thioredoxin | cytosol | 1.8.4.14 | CLOINNGCF_012317185_02330 or CLOINNGCF_012317185_06345 or CLOINNGCF_012317185_07815 or CLOINNGCF_012317185_18035 or CLOINNGCF_012317185_22595 or (CLOINNGCF_012317185_02330 and CLOINNGCF_012317185_04130) or (CLOINNGCF_012317185_02330 and CLOINNGCF_012317185_07815) or (CLOINNGCF_012317185_04130 and CLOINNGCF_012317185_18035) or (CLOINNGCF_012317185_06345 and CLOINNGCF_012317185_18035) or (CLOINNGCF_012317185_07815 and CLOINNGCF_012317185_18035) or (CLOINNGCF_012317185_18035 and CLOINNGCF_012317185_22595) | -
O-succinylhomoserine lyase (H2S) | Hydrogen sulfide + O-Succinyl-L-homoserine ⇌ H+ + L-Homocysteine + Succinate | cytosol | 2.5.1.-, 2.5.1.48 | CLOINNGCF_012317185_06725 or CLOINNGCF_012317185_13595 | -
O acetylhomoserine  thiol  lyase | O Acetyl L homoserine + Hydrogen sulfide → Acetate + H+ + L-Homocysteine | cytosol | 2.5.1.49 | CLOINNGCF_012317185_12510 or CLOINNGCF_012317185_13595 | -
Homoserine O-succinyltransferase | L-Homoserine + Succinyl-CoA → CoA + O-Succinyl-L-homoserine | cytosol | 2.3.1.46 | CLOINNGCF_012317185_12505 | -
O-succinylhomoserine lyase (L-cysteine) | L-Cysteine + O-Succinyl-L-homoserine → L-Cystathionine + H+ + Succinate | cytosol | 2.5.1.48 | CLOINNGCF_012317185_06725 or CLOINNGCF_012317185_12510 or CLOINNGCF_012317185_13595 | -
O succinylhomoserine lyase  elimination   reversible | H2O + O-Succinyl-L-homoserine → 2-Oxobutanoate + H+ + Ammonium + Succinate | cytosol | 2.5.1.48, 4.2.99.9 | CLOINNGCF_012317185_06725 | -

Subsystem: Methionine Metabolism